iCR744 (SophiaSantos/DesignOptimizationMicrobialCommunities), a genome-scale metabolic model of an organism or community that the file does not name: subsystems with one or two reactions
The model file names no subsystems; reactions are grouped by the subsystem or pathway that their identifiers have in BiGG, VMH, KEGG or MetaCyc, so a group may be only a fragment of its pathway.

- nad + tartr-L <-> h + oxglyc + nadh in the cytosol. Tartrate dehydrogenase (EC 1.1.1.93), no gene assigned.
- nad + tartr-M <-> h + oxglyc + nadh in the cytosol. Tartrate dehydrogenase (EC 1.1.1.93), no gene assigned.
Subsystem: Glyoxylate and dicarboxylate metabolism

- h2o + uacgam <-> h + acmana + udp in the cytosol. UDP-N-acetyl-D-glucosamine 2-epimerase (Hydrolysis) (EC 3.2.1.183, 5.1.3.14, 5.1.3.7), no gene assigned.
Subsystem: Aminosugar metabolism

- fe3 [extra Cellular] + focytcc [cytosol] -> ficytcc [cytosol] + fe2 [extra Cellular]. Fe (III) Reductase: G sulfurreducens, no gene assigned.
Subsystem: Metal Respiration

- chitob + h2o -> 2 acgam in the cytosol. Hexosaminidase (EC 3.2.1.52), no gene assigned.
Subsystem: Cell wall

- btcoa + pi <-> coa + butpi in the cytosol. Phosphate butyryltransferase (EC 2.3.1.19), no gene assigned.
- h2o + co2 <-> h + hco3 in the cytosol. HCO3 equilibration reaction (EC 4.2.1.1), no gene assigned.
Subsystem: Butanoate metabolism

- acmama + h2o -> ala-L + acmam in the cytosol. N-acetylmuramoyl-L-alanine amidase (EC 3.5.1.28), no gene assigned.
Subsystem: Peptidoglycan biosynthesis

- uaagmda -> udcpdp + peptido_EC + h in the cytosol. Peptidoglycan subunit synthesis, no gene assigned.
Subsystem: Peptidoglycan Metabolism

- coa + atp + ppa -> amp + ppi + ppcoa in the cytosol. Acetyl-CoA synthase (propionate) (EC 6.2.1.17), no gene assigned.
- ppcoa + atp + hco3 -> h + pi + adp + mmcoa-S in the cytosol. Propionyl-CoA carboxylase (EC 6.4.1.3), no gene assigned.
Subsystem: Propanoate metabolism

- 3mop + coa + nad -> 2mbcoa + nadh + co2 in the cytosol. 2-oxoisovalerate dehydrogenase (acylating; 3-methyl-2-oxopentanoate) (EC 1.2.1, 1.2.1.25), no gene assigned.
- coa + nad + 3mob -> nadh + co2 + ibcoa in the cytosol. 2-oxoisovalerate dehydrogenase (acylating; 3-methyl-2-oxobutanoate) (EC 1.2.1.25), no gene assigned.
Subsystem: Valine, leucine and isoleucine degradation

- eths + o2 + fmnRD -> acald + h + fmn + h2o + so3 in the cytosol. FMN dependent monooxygenase  ethanesulfonate, no gene assigned.
Subsystem: Phosphate and sulfur

- sula + o2 + fmnRD -> h + fmn + h2o + so3 + glx in the cytosol. FMNH2 dependent monooxygenase  pentanesulfonate, no gene assigned.
Subsystem: Sulfur metabolism

- atp + pram + gly -> h + pi + adp + gar in the cytosol. PRAGS, no gene assigned.
- asp-L + atp + 5aizc <-> h + pi + 25aics + adp in the cytosol. PRASCS, no gene assigned.
Subsystem: Purine synthesis

- lgt-S + h2o -> lac-D + h + gthrd in the cytosol. Hydroxyacylglutathione hydrolase (EC 3.1.2.6), no gene assigned.
- gthrd + mthgxl -> lgt-S in the cytosol. Lactoylglutathione lyase (EC 4.4.1.5), no gene assigned.
Subsystem: Methylglyoxal Metabolism

- hmgcoa -> acac + accoa in the cytosol. Hydroxymethylglutaryl-CoA lyase (EC 4.1.3.4), no gene assigned.
Subsystem: Terpenoid backbone biosynthesis

- hg2 + nadph <-> nadp + h + hg0 in the cytosol. Mercury(II) reductase, no gene assigned.
- pyr + atp + pi -> amp + ppi + h + pep in the cytosol. Pyruvate,phosphate dikinase. (EC 2.7.9.1), no gene assigned.
Subsystem: Central Metabolism

- nad + for -> nadh + co2 in the cytosol. Formate dehydrogenase (EC 1.2.1.2), no gene assigned.
Subsystem: Methane metabolism

- nad + glyc3p <-> h + nadh + dhap in the cytosol. Glycerol-3-phosphate dehydrogenase (NAD) (EC 1.1.1.8, 1.1.1.94), no gene assigned.
- mqn7 + glyc3p -> mql7 + dhap in the cytosol. Glycerol 3 phosphate dehydrogenase  menaquinone 7, no gene assigned.
Subsystem: Glycerophospholipid metabolism

- seln + atp + h2o -> amp + pi + selnp in the cytosol. Selenophosphate synthase (EC 2.7.9.3), no gene assigned.
Subsystem: Selenoamino acid metabolism

- arg-L [extra Cellular] + atp [cytosol] + h2o [cytosol] -> arg-L [cytosol] + h [cytosol] + pi [cytosol] + adp [cytosol]. L-arginine transport via ABC system (EC 3.6.3.21), no gene assigned.
- atp [cytosol] + h2o [cytosol] + no3 [extra Cellular] -> h [cytosol] + no3 [cytosol] + pi [cytosol] + adp [cytosol]. NO3abc, no gene assigned.
Subsystem: ATP-driven transport

- 5mcsn + h + h2o <-> thym + nh4 in the cytosol. MCSNAH1r, no gene assigned.
- csn + r1p <-> cytd + pi in the cytosol. PYNP1r, no gene assigned.
Subsystem: Pyrimidine catabolism

- 2mecdp + nadh -> nad + h2o + h2mb4p in the cytosol. 2C-methyl-D-erythritol 2,4 cyclodiphosphate dehydratase, no gene assigned.
Subsystem: Polyprenyl Metabolism

- glu1sa -> 5aop in the cytosol. G1SATi, no gene assigned.
Subsystem: Heme synthesis

- ppal + coa + nad -> ppcoa + h + nadh in the cytosol. Methylmalonate-semialdehyde dehydrogenase (propanol) (EC 1.2.1.87), no gene assigned.
Subsystem: 1 2 Propanediol Catabolism

- coa + nad + msa -> nadh + co2 + accoa in the cytosol. Methylmalonate-semialdehyde dehydrogenase (malonic semialdehyde) (EC 1.2.1, 1.2.1.18, 1.2.1.27), no gene assigned.
Subsystem: Inositol Metabolism

- dhnpt -> 2ahhmp + gcald in the cytosol. Dihydroneopterin aldolase, no gene assigned.
Subsystem: Folate biosynthesis

- h + atp + btn -> btamp + ppi in the cytosol. Biotin acetyl CoA carboxylase ligase (EC 6.2.1.11, 6.3.4.10, 6.3.4.11), no gene assigned.
Subsystem: Biotin metabolism

- 4abz + 2ahhmd -> ppi + dhpt in the cytosol. DHPS3, no gene assigned.
Subsystem: Tetrahydramethanopterin Biosynthesis

- co1dam + h + atp -> pppi + adcobdam in the cytosol. Cob(I)yrinic acid a,c-diamide adenosyltransferase (EC 2.5.1.17), no gene assigned.
Subsystem: Porphyrin and chlorophyll metabolism

- alltt + h2o -> urea + urdglyc in the cytosol. ALLTAH, no gene assigned.
Subsystem: Purine catabolism

- 3 h2o + gtp -> ppi + 2 h + for + 25dhpp in the cytosol. GTP cyclohydrolase II, no gene assigned.
Subsystem: Riboflavin metabolism

- pran <-> 2cpr5p in the cytosol. Phosphoribosylanthranilate isomerase (EC 5.3.1.24), no gene assigned.
Subsystem: Phenylalanine, tyrosine and tryptophan biosynthesis

- atp + h2o -> h + pi + adp in the cytosol. ATP maintenance requirement (EC 3.6.1.15, 3.6.1.3, 3.6.1.5), no gene assigned.
Subsystem: Biomass and maintenance functions

- ala-L + nad + h2o -> h + pyr + nh4 + nadh in the cytosol. L-alanine dehydrogenase (EC 1.4.1.1), no gene assigned.
- glu-L + acorn <-> orn-L + acglu in the cytosol. Ornithine transacetylase (EC 2.3.1.35), no gene assigned.
Subsystem: Amino Acid Metabolism

- 4 h [extra Cellular] + pi [cytosol] + adp [cytosol] -> 3 h [cytosol] + atp [cytosol] + h2o [cytosol]. ATPS4, no gene assigned.
Subsystem: Respiration

- atp + ump -> adp + udp in the cytosol. URIDK1, no gene assigned.
- atp + dump -> dudp + adp in the cytosol. URIDK2, no gene assigned.
Subsystem: Nucleotide interconversion

- nadp + 2 gthrd <-> gthox + h + nadph in the cytosol. GTHRD, no gene assigned.
- h2o2 + 2 gthrd <-> gthox + 2 h2o in the cytosol. GTHP, no gene assigned.
Subsystem: Glutathione metabolism

- arg-L + h2o -> orn-L + urea in the cytosol. Arginase (EC 3.5.3.1), no gene assigned.
Subsystem: Urea cycle/amino group metabolism

- pdx5p + o2 <-> h + pydx5p + h2o2 in the cytosol. PDX5PO, no gene assigned.
Subsystem: Vitamin B6 metabolism

- utp + h + g1p <-> ppi + udpg in the cytosol. GALU, no gene assigned.
Subsystem: Galactose metabolism

- h2o + ahcys <-> hcys-L + adn in the cytosol. AHC, no gene assigned.
Subsystem: Methionine and cysteine metabolism

- ru5p-D + atp -> rb15bp + h + adp in the cytosol. PRKIN, no gene assigned.
Subsystem: Pentose and glucuronate interconversions

- atp + air + h2o + co2 -> 2 h + pi + 5aizc + adp in the cytosol. Phosphoribosylaminoimidazole carboxylase  ATP dependent, no gene assigned.
Subsystem: Purine metabolism (De novo)

- h2o + ptth -> cysam + pnto-R in the cytosol. Hydrolase Class   RXN R02973 (EC 3.5.1.92), no gene assigned.
Subsystem: CoA Catabolism

- h2o + malm -> nh4 + male in the cytosol. Pyrazinamidase (EC 3.5.1.107), no gene assigned.
Subsystem: Aromatic Compounds Degradation, Nicotinic acid pathway

- nadp + sbt6p -> h + srb1p + nadph in the cytosol. L-sorbosone dehydrogenase, no gene assigned.
Subsystem: Fructose and mannose metabolism